2807624.3 (emmamglass/PATHGENN): Porphyrin and chlorophyll metabolism
Organism: Staphylococcus sp. SM9054
23 reactions and 32 genes.
The model file names no subsystems; reactions are grouped by the subsystem or pathway that their identifiers have in BiGG, VMH, KEGG or MetaCyc, so a group may be only a fragment of its pathway.
Gene identifiers with a prefix, such as sac:SACOL1922, appear to be sequence matches in KEGG and can belong to other species.

1. (S)-4-Amino-5-oxopentanoate 4,5-aminomutase (rxn38136_c), EC 5.4.3.8
   L-Glutamate1-semialdehyde ⇌ 5-Aminolevulinate  (cytosol)
   Genes: sac:SACOL1922 or sau:SA1491

2. 5-Aminolevulinate hydro-lyase(adding 5-aminolevulinate and (rxn28081_c), EC 4.2.1.24
   2 5-Aminolevulinate → 2 H2O + H+ + Porphobilinogen  (cytosol)
   Genes: sau:SA1492

3. (4-[2-carboxyethyl]-3-[carboxymethyl]pyrrol-2-yl)methyltransferase (hydrolysing) (rxn30743_c), EC 2.5.1.61, 4.3.1.8
   4 Porphobilinogen + H2O → Hydroxymethylbilane + 4 NH3  (cytosol)
   Genes: sam:MW1614

4. Hydroxymethylbilane hydro-lyase(cyclizing) (rxn31104_c), EC 4.2.1.75
   Hydroxymethylbilane ⇌ H2O + UroporphyrinogenIII  (cytosol)
   Genes: sam:MW1613 or ial:IALB_0540

5. Uroporphyrinogen Methyltransferase (rxn35413_c), EC 2.1.1.107
   UroporphyrinogenIII + 2 S-Adenosyl-L-methionine ⇌ Precorrin 2 + 2 S-Adenosyl-homocysteine + H+  (cytosol)
   Genes: saun:SAKOR_02376 or vpn:A21D_01517

6. S-Adenosyl-L-Methionine:Cobalt-Precorrin-5B (C1)-Methyltransferase (rxn07587_c), EC 2.1.1.195
   Cobalt-precorrin 5B + S-Adenosyl-L-methionine ⇌ Cobalt-precorrin 6 + S-Adenosyl-homocysteine + H+  (cytosol)
   Genes: fpr:FP2_02770 or pth:PTH_0951 or fpa:FPR_29210

7. S-Adenosyl-L-methionine:uroporphyrin-III C-methyltransferase (rxn02774_c), EC 1.3.1.76
   NAD + Precorrin 2 ⇌ NADH + 2 H+ + Sirohydrochlorin  (cytosol)
   Genes: sud:ST398NM01_2667

8. Anaerobic Cobalt Chelatase (rxn37661_c), EC 4.99.1.3
   Sirohydrochlorin + Co2+ ⇌ Cobalt-precorrin 2 + 2 H+  (cytosol)
   Genes: scar:DWB96_02695 or kal:KALB_1452

9. Sirohydrochlorin Ferrochelatase (rxn28987_c), EC 4.99.1.4
   Fe2+ + Sirohydrochlorin ⇌ Siroheme + 2 H+  (cytosol)
   Genes: sud:ST398NM01_2667

10. Uroporphyrinogen Iii Decarboxylase (rxn27432_c), EC 4.1.1.37
   4 H+ + UroporphyrinogenIII → 4 CO2 + CoproporphyrinogenIII  (cytosol)
   Genes: sau:SA1652

11. Coproporphyrinogen-Iii:S-Adenosyl-L-Methionine Oxidoreductase(Decarboxylating) (rxn32318_c), EC 1.3.98.3, 1.3.99.22
   CoproporphyrinogenIII + 2 S-Adenosyl-L-methionine ⇌ 2 5'-Deoxyadenosine + 2 CO2 + 2 L-Methionine + ProtoporphyrinogenIX  (cytosol)
   Genes: bwh:A9C19_05950

12. Protoporphyrinogen Oxidase (Ppox) (rxn31241_c), EC 1.3.3.4
   3 O2 + 2 ProtoporphyrinogenIX ⇌ 2 Protoporphyrin + 6 H2O  (cytosol)
   Genes: saun:SAKOR_01784

13. FCLT (rxn30378_c), EC 4.99.1.1
   Protoporphyrin + Fe2+ ⇌ Heme + 2 H+  (cytosol)
   Genes: sau:SA1651 or soo:FBF35_02515

14. Heme O Biosynthesis (rxn38143_c), EC 2.5.1.-
   Heme + H2O + Farnesyldiphosphate ⇌ hemeO + PPi + H+  (cytosol)
   Genes: sah:SaurJH1_1198

15. CobT (rxn38087_c), EC 2.4.2.21
   Nicotinate ribonucleotide + Dimethylbenzimidazole ⇌ Niacin + alpha-Ribazole 5'-phosphate + H+  (cytosol)
   Genes: bpsa:BBU_1201 or bpl:BURPS1106A_1037

16. alpha-ribazole 5-phosphate phosphatase (rxn03150_c), EC 3.1.3.73
   H2O + alpha-Ribazole 5'-phosphate → alpha-Ribazole + Phosphate  (cytosol)
   Genes: thep:DYI95_010310 or mye:AB431_19055

17. Hydrogenobyrinic-Acid-A,C-Diamide:Cobalt Cobalt-Ligase (Adp-Forming) (rxn10476_c), EC 6.6.1.2
   Co2+ + Hydrogenobyrinate diamide + H2O + ATP ⇌ Cob(II)yrinate diamide + ADP + Phosphate + 5 H+  (cytosol)
   Genes: mbu:Mbur_0865 or mmx:MmarC6_0756 or meta:Y590_25770

18. precorrin-8X methylmutase (rxn04052_c), EC 5.4.1.2, 5.4.99.60
   Cobalt-precorrin 8 ⇌ Cobyrinate + H+  (cytosol)
   Genes: mic:Mic7113_1764

19. Precorrin 8X 11,12-methylmutase (rxn03512_c), EC 5.4.1.2, 5.4.99.61
   Precorrin 8 + 3 H+ ⇌ Hydrogenobyrinate  (cytosol)
   Genes: mic:Mic7113_1764

20. Bilirubin:oxygen oxidoreductase (rxn01724_c), EC 1.3.3.5
   2 Bilirubin + O2 → 2 Biliverdin + 2 H2O  (cytosol)
   Genes: pue:FV140_01735

21. Ferroxidase, Iron Ii:Oxygen Oxidoreductase (rxn31826_c), EC 1.16.3.1
   O2 + 4 H+ + 4 Fe2+ ⇌ 4 fe3 + 2 H2O  (cytosol)
   Genes: bsol:FSW04_14200 or boh:AKI39_23105

22. RXN-10642 (rxn35415_c), EC 4.1.1.37
   UroporphyrinogenI + 4 H+ → CoproporphyrinogenI + 4 CO2  (cytosol)
   Genes: sau:SA1652

23. adenosylcobyric acid synthase (glutamine-hydrolysing) (rxn03540_c), EC 6.3.5.10
   Adenosyl cobyrinate diamide + 4 H2O + 4 ATP + 4 L-Glutamine ⇌ Adenosylcobyric acid + 4 ADP + 4 Phosphate + 4 L-Glutamate + 4 H+  (cytosol)
   Genes: lmx:LMOSLCC2372_1204